One subsystem of 1261068.4 (emmamglass/bacterialvaginosis_interactions), a genome-scale metabolic model of Gardnerella vaginalis JCP8151B: 14 reactions and 20 genes.
The model file names no subsystems; reactions are grouped by the subsystem or pathway that their identifiers have in BiGG, VMH, KEGG or MetaCyc, so a group may be only a fragment of its pathway.
Gene identifiers with a prefix, such as gvg:HMPREF0421_20297, appear to be sequence matches in KEGG and can belong to other species.

1. Gluconokinase, EC 2.7.1.12
   ATP + GLCN <=> ADP + 6-Phospho-D-gluconate + H+  (cytosol)
   Genes: gvg:HMPREF0421_20297

2. Phosphogluconate Dehydrogenase (Decarboxylating), EC 1.1.1.351, 1.1.1.44
   NADP + 6-Phospho-D-gluconate <=> D-Ribulose5-phosphate + NADPH + CO2  (cytosol)
   Genes: snu:SPNA45_01674 or gvh:HMPREF9231_0192 or gvg:HMPREF0421_20299

3. Erythrose-4-Phosphate Epimerase, EC 5.1.3.1
   D-Ribulose5-phosphate <=> D-Xylulose5-phosphate  (cytosol)
   Genes: gvh:HMPREF9231_0758

4. Transketolase, EC 2.2.1.1
   D-Xylulose5-phosphate + alpha-D-Ribose 5-phosphate <=> Glyceraldehyde3-phosphate + Sedoheptulose7-phosphate  (cytosol)
   Genes: apv:Apar_0129 or gva:HMPREF0424_0902

5. D-Fructose 6-phosphate:D-glyceraldehyde-3-phosphate glycolaldehyde transferase, EC 2.2.1.1
   D-Xylulose5-phosphate + D-Erythrose4-phosphate <=> Glyceraldehyde3-phosphate + 6-O-phosphonato-beta-D-fructofuranose  (cytosol)
   Genes: apv:Apar_0129 or gva:HMPREF0424_0902

6. Transaldolase, EC 2.2.1.2
   Glyceraldehyde3-phosphate + Sedoheptulose7-phosphate <=> D-fructose-6-phosphate + D-Erythrose4-phosphate  (cytosol)
   Genes: gvg:HMPREF0421_20790

7. D-Xylulose 5-Phosphate D-Glyceraldehyde-3-Phosphate-Lyase (Adding Phosphate; Acetyl-Phosphate-Forming), EC 4.1.2.22, 4.1.2.9
   Phosphate + D-Xylulose5-phosphate => H2O + Glyceraldehyde3-phosphate + Acetylphosphate  (cytosol)
   Genes: gva:HMPREF0424_0625

8. 5-phosphoribose isomerase, EC 5.3.1.6
   ribose-5-phosphate <=> D-Ribulose5-phosphate  (cytosol)
   Genes: gvh:HMPREF9231_1170

9. 6-Phosphogluconolactonase, EC 3.1.1.31
   6-phospho-D-glucono-1-5-lactone + H2O <=> H+ + 6-Phospho-D-gluconate  (cytosol)
   Genes: gvg:HMPREF0421_21328

10. Phosphoglucomutase, EC 5.4.2.2, 5.4.2.7
   Ribose 1-phosphate <=> alpha-D-Ribose 5-phosphate  (cytosol)
   Genes: stur:STURON_00823 or gva:HMPREF0424_0298

11. Ribokinase, EC 2.7.1.15
   D-Ribose + ATP <=> ADP + H+ + ribose-5-phosphate  (cytosol)
   Genes: acac:EYQ97_09265 or gvh:HMPREF9231_0377 or phau:PH4a_17015 or hbo:Hbor_09670

12. 5-phosphoribose pyrophosphorylase, EC 2.7.6.1
   ribose-5-phosphate + ATP <=> AMP + H+ + PRPP  (cytosol)
   Genes: gvh:HMPREF9231_0378 or gvh:HMPREF9231_0708

13. Deoxyribokinase, EC 2.7.1.15
   deoxyribose-5-phosphate + ADP + H+ <=> Thyminose + ATP  (cytosol)
   Genes: acac:EYQ97_09265 or gvh:HMPREF9231_0377 or phau:PH4a_17015 or hbo:Hbor_09670

14. 6-phosphoglucose dehydrogenase, EC 1.1.1.49
   NADP + beta-D-Glucose 6-phosphate <=> NADPH + H+ + 6-phospho-D-glucono-1-5-lactone  (cytosol)
   Genes: gvg:HMPREF0421_21326

Subsystem: Pentose phosphate pathway